Phosphatidylethanolamine Biosynthesis PE(24:0/22:2(13Z,16Z)) (SMP0015860, PW016732)

Organism: Homo sapiens
Category: Metabolite Pathway / Metabolic

Summary:
Phosphatidylethanolamines (PE) are a class of phospholipids that incorporate a phosphoric acid headgroup into a diacylglycerol backbone. They are the second most abundant phospholipid in eukaryotic cell membranes, and contrary to phosphatidylcholine, it is concentrated with phosphatidylserine in the cell membrane's inner leaflet. In Homo sapiens, there exist two phosphatidylethanolamine biosynthesis pathways. In the visualization, all enzymes that are dark green in colour are membrane-localized. The first pathway synthesizes phosphatidylethanolamine from ethanolamine via the Kennedy pathway. First, the cytosol-localized enzyme choline/ethanolamine kinase catalyzes the conversion of choline into phosphocholine. Second, choline-phosphate cytidylyltransferase, localized to the endoplasmic reticulum membrane, catalyzes the conversion of phosphocholine to CDP-choline. Last, choline/ethanolaminephosphotransferase catalyzes phosphatidylcholine biosynthesis from CDP-choline. It requires either magnesium or manganese ions as cofactors. Phosphatidylethanolamine is also synthesized from phosphatidylserine at the mitochondrial inner membrane by phosphatidylserine decarboxylase. Phosphatidylserine, itself, is synthesized using a base-exchange reaction with phosphatidylcholine. This reaction is catalyzed by phosphatidylserine synthase which is located in the endoplasmic reticulum membrane.

Steps:
1. L-Serine + PC(24:0/22:2(13Z,16Z)) => PS(24:0/22:2(13Z,16Z)) + Choline; enzyme: Phosphatidylserine synthase 1 (PTDSS1); EC 2.7.8.-
2. PS(24:0/22:2(13Z,16Z)) => PE(24:0/22:2(13Z,16Z)) + Carbon dioxide; enzyme: Phosphatidylserine decarboxylase proenzyme (PISD)
3. Ethanolamine + Adenosine triphosphate => Adenosine diphosphate + Hydrogen Ion + O-Phosphoethanolamine; enzyme: Choline kinase alpha (CHKA); EC 2.7.1.82
4. Cytidine triphosphate + O-Phosphoethanolamine => CDP-Ethanolamine + Pyrophosphate; enzyme: Ethanolamine-phosphate cytidylyltransferase (PCYT2); EC 2.7.7.14
5. CDP-Ethanolamine + DG(24:0/22:2(13Z,16Z)/0:0) => Cytidine monophosphate + PE(24:0/22:2(13Z,16Z)); enzyme: Choline/ethanolaminephosphotransferase 1 (CEPT1)

Linked pathways:
Phosphatidylcholine Biosynthesis via PC(24:0/22:2(13Z,16Z))

Proteins:
Phosphatidylserine synthase 1 (PTDSS1, P48651); Phosphatidylserine decarboxylase proenzyme (PISD, Q9UG56); Ethanolamine-phosphate cytidylyltransferase (PCYT2, Q99447); Choline/ethanolaminephosphotransferase 1 (CEPT1, Q9Y6K0); Choline kinase alpha (CHKA, P35790)

Metabolites:
Adenosine diphosphate; Adenosine triphosphate; CDP-Ethanolamine; Carbon dioxide; Choline; Cytidine monophosphate; Cytidine triphosphate; DG(24:0/22:2(13Z,16Z)/0:0); Ethanolamine; Hydrogen Ion; L-Serine; O-Phosphoethanolamine; PC(24:0/22:2(13Z,16Z)); PE(24:0/22:2(13Z,16Z)); PS(24:0/22:2(13Z,16Z)); Pyrophosphate

References:
PMID 22791820, PMID 10893425, PMID 19915674, PMID 1618328, PMID 16554811, PMID 15489334, PMID 9083101, PMID 14702039